AGORA2 Campylobacter jejuni subsp jejuni 86605: Tetrahydrobiopterin metabolism
Organism: Campylobacter jejuni subsp jejuni 86605
3 reactions and 3 genes.

- 6,7-dihydrobiopterin + H+ + NADH → NAD+ + 5,6,7,8-tetrahydrobiopterin in the cytosol. 6, 7-Dihydropteridine Reductase (EC 1.5.1.34), encoded by CJE13_RS02225 or CJE13_RS02220.
- GTP + H2O → 7,8-dihydroneopterin 3-triphosphate(4-) + Formate + H+ in the cytosol. GTP Cyclohydrolase I (EC 3.5.4.16), encoded by 889219.3.381_1.peg.
- 6,7-dihydrobiopterin + H+ + NADPH → NADP+ + 5,6,7,8-tetrahydrobiopterin in the cytosol. NADPH:6, 7-Dihydropteridine Oxidoreductase Ec:1.5.1.34, encoded by CJE13_RS02220 or CJE13_RS02225.

Genes: CJE13_RS02225, CJE13_RS02220, 889219.3.381_1.peg